E. coli iJR904 (bioasp/meneco-pp): Transport
Organism: an organism or community that the file does not name
6 reactions.
The model file names no subsystems; reactions are grouped by the subsystem or pathway that their identifiers have in BiGG, VMH, KEGG or MetaCyc, so a group may be only a fragment of its pathway.

1. D-LACtex
   lac-D [extraorganism] <=> lac-D [periplasm]

2. DsbA protein reoxidation reaction (aerobic) (DSBAO1)
   Ubiquinone-8 [cytosol] + Periplasmic protein disulfide isomerase I (reduced) [periplasm] => Periplasmic protein disulfide isomerase I (oxidized) [periplasm] + Ubiquinol-8 [cytosol]

3. DsbA protein reoxidation reaction (anaerobic) (DSBAO2)
   Menaquinone 8 [cytosol] + Periplasmic protein disulfide isomerase I (reduced) [periplasm] => Periplasmic protein disulfide isomerase I (oxidized) [periplasm] + Menaquinol 8 [cytosol]

4. GLCtexi
   glc-D [extraorganism] => glc-D [periplasm]

5. INSt2rpp
   H+ [periplasm] + Inosine [periplasm] <=> H+ [cytosol] + Inosine [cytosol]

6. L-LACt2rpp
   H+ [periplasm] + lac-L [periplasm] <=> H+ [cytosol] + lac-L [cytosol]